Pathway: Biosynthesis of secondary metabolites - Enterobacter roggenkampii DSM 16690 (part 1 of 3)
KEGG pathway ern01110
Organism: Enterobacter roggenkampii DSM 16690 (Prokaryotes > Bacteria > Enterobacteria > Enterobacter)
Genes are placed on KEGG's reference pathway by orthology. The organism may not use every step.
Class: Pathway map

Heme biosynthesis, plants and bacteria, glutamate => heme (module M00121, complete in this genome):
1. L-Glutamate <=> L-Glutamyl-tRNA(Glu). tRNA(Glu) + L-Glutamate + ATP <=> L-Glutamyl-tRNA(Glu) + Diphosphate + AMP (R05578, EC 6.1.1.17). Catalysed by glutamyl-tRNA synthetase: BFV67_15865.
2. L-Glutamyl-tRNA(Glu) <=> (S)-4-Amino-5-oxopentanoate. L-Glutamyl-tRNA(Glu) + NADPH + H+ <=> (S)-4-Amino-5-oxopentanoate + tRNA(Glu) + NADP+ (R04109, EC 1.2.1.70). Catalysed by glutamyl-tRNA reductase: BFV67_12715.
3. (S)-4-Amino-5-oxopentanoate <=> 5-Aminolevulinate. 5-Aminolevulinate <=> (S)-4-Amino-5-oxopentanoate (R02272, EC 5.4.3.8). Catalysed by glutamate-1-semialdehyde 2,1-aminomutase: BFV67_03790.
4. 5-Aminolevulinate <=> Porphobilinogen. 2 5-Aminolevulinate <=> Porphobilinogen + 2 H2O (R00036, EC 4.2.1.24). Catalysed by porphobilinogen synthase: BFV67_04360.
5. Porphobilinogen <=> Hydroxymethylbilane. 4 Porphobilinogen + H2O <=> Hydroxymethylbilane + 4 Ammonia (R00084, EC 2.5.1.61). Catalysed by hydroxymethylbilane synthase: BFV67_21265.
6. Hydroxymethylbilane <=> Uroporphyrinogen III. Hydroxymethylbilane <=> Uroporphyrinogen III + H2O (R03165, EC 4.2.1.75). Catalysed by uroporphyrinogen-III synthase: BFV67_21270.
7. Uroporphyrinogen III <=> Coproporphyrinogen III. Uroporphyrinogen III <=> Coproporphyrinogen III + 4 CO2 (R03197, EC 4.1.1.37). Catalysed by uroporphyrinogen decarboxylase: BFV67_01075.
8. Coproporphyrinogen III <=> Protoporphyrinogen IX. Coproporphyrinogen III + Oxygen <=> Protoporphyrinogen IX + 2 CO2 + 2 H2O (R03220, EC 1.3.3.3). Catalysed by coproporphyrinogen III oxidase: BFV67_16000. Alternatively: Coproporphyrinogen III + 2 S-Adenosyl-L-methionine <=> Protoporphyrinogen IX + 2 CO2 + 2 L-Methionine + 2 5'-Deoxyadenosine (R06895, EC 1.3.98.3). Catalysed by oxygen-independent coproporphyrinogen III oxidase: BFV67_21925.
9. Protoporphyrinogen IX <=> Protoporphyrin. Protoporphyrinogen IX + 3 Quinone <=> Protoporphyrin + 3 Hydroquinone (R09489, EC 1.3.5.3). Catalysed by menaquinone-dependent protoporphyrinogen oxidase: hemG (BFV67_21070).
10. Protoporphyrin <=> Heme. Protoporphyrin + Fe2+ <=> Heme + 2 H+ (R00310, EC 4.98.1.1). Catalysed by protoporphyrin/coproporphyrin ferrochelatase: BFV67_04950.

Valine/isoleucine biosynthesis, pyruvate => valine / 2-oxobutanoate => isoleucine (module M00019, complete in this genome):
1. Pyruvate <=> (S)-2-Acetolactate. (S)-2-Acetolactate + CO2 <=> 2 Pyruvate (R00226, EC 2.2.1.6). Catalysed by acetolactate synthase I/II/III large subunit: BFV67_00145, BFV67_03440, BFV67_05330, BFV67_21425; acetolactate synthase I/III small subunit: BFV67_00150, BFV67_03445; acetolactate synthase II small subunit: ilvM (BFV67_21420).
2. (S)-2-Acetolactate <=> 3-Hydroxy-3-methyl-2-oxobutanoic acid (R05071, EC 1.1.1.86). Catalysed by ketol-acid reductoisomerase: BFV67_21395.
3. 3-Hydroxy-3-methyl-2-oxobutanoic acid <=> (R)-2,3-Dihydroxy-3-methylbutanoate. (R)-2,3-Dihydroxy-3-methylbutanoate + NADP+ <=> 3-Hydroxy-3-methyl-2-oxobutanoic acid + NADPH + H+ (R04440, EC 1.1.1.86). Catalysed by ketol-acid reductoisomerase: BFV67_21395.
  Alternative to steps 2-3: (S)-2-Acetolactate => (R)-2,3-Dihydroxy-3-methylbutanoate. (R)-2,3-Dihydroxy-3-methylbutanoate + NADP+ <=> (S)-2-Acetolactate + NADPH + H+ (R04439, EC 1.1.1.86). Catalysed by ketol-acid reductoisomerase: BFV67_21395.
4. (R)-2,3-Dihydroxy-3-methylbutanoate <=> 3-Methyl-2-oxobutanoic acid. (R)-2,3-Dihydroxy-3-methylbutanoate <=> 3-Methyl-2-oxobutanoic acid + H2O (R04441, EC 4.2.1.9). Catalysed by dihydroxy-acid dehydratase: BFV67_21410.
5. 3-Methyl-2-oxobutanoic acid <=> L-Valine. L-Valine + 2-Oxoglutarate <=> 3-Methyl-2-oxobutanoic acid + L-Glutamate (R01214, EC 2.6.1.42). Catalysed by branched-chain amino acid aminotransferase: BFV67_21415.
6. New starting compound: 2-Oxobutanoate <=> (S)-2-Aceto-2-hydroxybutanoate. Pyruvate + 2-Oxobutanoate <=> (S)-2-Aceto-2-hydroxybutanoate + CO2 (R08648, EC 2.2.1.6). Catalysed by acetolactate synthase I/II/III large subunit: BFV67_00145, BFV67_03440, BFV67_05330, BFV67_21425; acetolactate synthase I/III small subunit: BFV67_00150, BFV67_03445; acetolactate synthase II small subunit: ilvM.
7. (S)-2-Aceto-2-hydroxybutanoate <=> (R)-3-Hydroxy-3-methyl-2-oxopentanoate (R05069, EC 1.1.1.86). Catalysed by ketol-acid reductoisomerase: BFV67_21395.
8. (R)-3-Hydroxy-3-methyl-2-oxopentanoate <=> (R)-2,3-Dihydroxy-3-methylpentanoate. (R)-2,3-Dihydroxy-3-methylpentanoate + NADP+ <=> (R)-3-Hydroxy-3-methyl-2-oxopentanoate + NADPH + H+ (R05068, EC 1.1.1.86). Catalysed by ketol-acid reductoisomerase: BFV67_21395.
9. (R)-2,3-Dihydroxy-3-methylpentanoate <=> (S)-3-Methyl-2-oxopentanoic acid. (R)-2,3-Dihydroxy-3-methylpentanoate <=> (S)-3-Methyl-2-oxopentanoic acid + H2O (R05070, EC 4.2.1.9). Catalysed by dihydroxy-acid dehydratase: BFV67_21410.
10. (S)-3-Methyl-2-oxopentanoic acid <=> L-Isoleucine. L-Isoleucine + 2-Oxoglutarate <=> (S)-3-Methyl-2-oxopentanoic acid + L-Glutamate (R02199, EC 2.6.1.42). Catalysed by branched-chain amino acid aminotransferase: BFV67_21415.

Histidine biosynthesis, PRPP => histidine (module M00026, complete in this genome):
1. 5-Phospho-alpha-D-ribose 1-diphosphate <=> 1-(5-Phospho-D-ribosyl)-ATP. 1-(5-Phospho-D-ribosyl)-ATP + Diphosphate <=> ATP + 5-Phospho-alpha-D-ribose 1-diphosphate (R01071, EC 2.4.2.17). Catalysed by ATP phosphoribosyltransferase: BFV67_14065.
2. 1-(5-Phospho-D-ribosyl)-ATP <=> Phosphoribosyl-AMP. 1-(5-Phospho-D-ribosyl)-ATP + H2O <=> Phosphoribosyl-AMP + Diphosphate (R04035, EC 3.6.1.31). Catalysed by phosphoribosyl-AMP cyclohydrolase / phosphoribosyl-ATP pyrophosphohydrolase: BFV67_14100.
3. Phosphoribosyl-AMP <=> 5-(5-Phospho-D-ribosylaminoformimino)-1-(5-phosphoribosyl)-imidazole-4-carboxamide. Phosphoribosyl-AMP + H2O <=> 5-(5-Phospho-D-ribosylaminoformimino)-1-(5-phosphoribosyl)-imidazole-4-carboxamide (R04037, EC 3.5.4.19). Catalysed by phosphoribosyl-AMP cyclohydrolase / phosphoribosyl-ATP pyrophosphohydrolase: BFV67_14100.
4. 5-(5-Phospho-D-ribosylaminoformimino)-1-(5-phosphoribosyl)-imidazole-4-carboxamide <=> N-(5'-Phospho-D-1'-ribulosylformimino)-5-amino-1-(5''-phospho-D-ribosyl)-4-imidazolecarboxamide (R04640, EC 5.3.1.16). Catalysed by phosphoribosylformimino-5-aminoimidazole carboxamide ribotide isomerase: BFV67_14090.
5. N-(5'-Phospho-D-1'-ribulosylformimino)-5-amino-1-(5''-phospho-D-ribosyl)-4-imidazolecarboxamide <=> D-erythro-1-(Imidazol-4-yl)glycerol 3-phosphate. N-(5'-Phospho-D-1'-ribulosylformimino)-5-amino-1-(5''-phospho-D-ribosyl)-4-imidazolecarboxamide + L-Glutamine <=> D-erythro-1-(Imidazol-4-yl)glycerol 3-phosphate + 1-(5'-Phosphoribosyl)-5-amino-4-imidazolecarboxamide + L-Glutamate (R04558, EC 4.3.2.10). Catalysed by imidazole glycerol-phosphate synthase subunit HisF: BFV67_14095; imidazole glycerol-phosphate synthase subunit HisH: BFV67_14085.
6. D-erythro-1-(Imidazol-4-yl)glycerol 3-phosphate <=> 3-(Imidazol-4-yl)-2-oxopropyl phosphate. D-erythro-1-(Imidazol-4-yl)glycerol 3-phosphate <=> 3-(Imidazol-4-yl)-2-oxopropyl phosphate + H2O (R03457, EC 4.2.1.19). Catalysed by imidazoleglycerol-phosphate dehydratase / histidinol-phosphatase: BFV67_14080.
7. 3-(Imidazol-4-yl)-2-oxopropyl phosphate <=> L-Histidinol phosphate. L-Histidinol phosphate + 2-Oxoglutarate <=> 3-(Imidazol-4-yl)-2-oxopropyl phosphate + L-Glutamate (R03243, EC 2.6.1.9). Catalysed by histidinol-phosphate aminotransferase: BFV67_14075.
8. L-Histidinol phosphate <=> L-Histidinol. L-Histidinol phosphate + H2O <=> L-Histidinol + Orthophosphate (R03013, EC 3.1.3.15). Catalysed by imidazoleglycerol-phosphate dehydratase / histidinol-phosphatase: BFV67_14080.
9. L-Histidinol <=> L-Histidinal. L-Histidinol + NAD+ <=> L-Histidinal + NADH + H+ (R03012, EC 1.1.1.23). Catalysed by histidinol dehydrogenase: BFV67_14070.
10. L-Histidinal <=> L-Histidine. L-Histidinal + H2O + NAD+ <=> L-Histidine + NADH + H+ (R01163, EC 1.1.1.23). Catalysed by histidinol dehydrogenase: BFV67_14070.

Riboflavin biosynthesis, plants and bacteria, GTP => riboflavin/FMN/FAD (module M00125, complete in this genome):
1. GTP <=> 2,5-Diamino-6-(5-phospho-D-ribosylamino)pyrimidin-4(3H)-one. GTP + 4 H2O <=> Formate + 2,5-Diamino-6-(5-phospho-D-ribosylamino)pyrimidin-4(3H)-one + 2 Orthophosphate (R00425, EC 3.5.4.25). Catalysed by GTP cyclohydrolase II: BFV67_11890.
2. 2,5-Diamino-6-(5-phospho-D-ribosylamino)pyrimidin-4(3H)-one <=> 5-Amino-6-(5'-phosphoribosylamino)uracil. 2,5-Diamino-6-(5-phospho-D-ribosylamino)pyrimidin-4(3H)-one + H2O <=> 5-Amino-6-(5'-phosphoribosylamino)uracil + Ammonia (R03459, EC 3.5.4.26). Catalysed by diaminohydroxyphosphoribosylaminopyrimidine deaminase / 5-amino-6-(5-phosphoribosylamino)uracil reductase: BFV67_04585.
3. 5-Amino-6-(5'-phosphoribosylamino)uracil <=> 5-Amino-6-(5'-phospho-D-ribitylamino)uracil. 5-Amino-6-(5'-phospho-D-ribitylamino)uracil + NADP+ <=> 5-Amino-6-(5'-phosphoribosylamino)uracil + NADPH + H+ (R03458, EC 1.1.1.193). Catalysed by diaminohydroxyphosphoribosylaminopyrimidine deaminase / 5-amino-6-(5-phosphoribosylamino)uracil reductase: BFV67_04585.
4. 5-Amino-6-(5'-phospho-D-ribitylamino)uracil <=> 5-Amino-6-(1-D-ribitylamino)uracil. 5-Amino-6-(5'-phospho-D-ribitylamino)uracil + H2O <=> 5-Amino-6-(1-D-ribitylamino)uracil + Orthophosphate (R07280, EC 3.1.3.104). Catalysed by FMN hydrolase / 5-amino-6-(5-phospho-D-ribitylamino)uracil phosphatase: BFV67_06690; FMN hydrolase / 5-amino-6-(5-phospho-D-ribitylamino)uracil phosphatase: BFV67_21230.
5. New starting compound: D-Ribulose 5-phosphate <=> L-3,4-Dihydroxybutan-2-one 4-phosphate. D-Ribulose 5-phosphate <=> L-3,4-Dihydroxybutan-2-one 4-phosphate + Formate (R07281, EC 4.1.99.12). Catalysed by 3,4-dihydroxy 2-butanone 4-phosphate synthase: BFV67_18715.
6. 5-Amino-6-(1-D-ribitylamino)uracil + L-3,4-Dihydroxybutan-2-one 4-phosphate <=> 6,7-Dimethyl-8-(D-ribityl)lumazine. 5-Amino-6-(1-D-ribitylamino)uracil + L-3,4-Dihydroxybutan-2-one 4-phosphate <=> 6,7-Dimethyl-8-(D-ribityl)lumazine + 2 H2O + Orthophosphate (R04457, EC 2.5.1.78). Catalysed by 6,7-dimethyl-8-ribityllumazine synthase: BFV67_04590.
7. 6,7-Dimethyl-8-(D-ribityl)lumazine <=> Riboflavin. 2 6,7-Dimethyl-8-(D-ribityl)lumazine <=> Riboflavin + 5-Amino-6-(1-D-ribitylamino)uracil (R00066, EC 2.5.1.9). Catalysed by riboflavin synthase: BFV67_09010.
8. Riboflavin <=> FMN. ATP + Riboflavin <=> ADP + FMN (R00549, EC 2.7.1.26). Catalysed by riboflavin kinase / FMN adenylyltransferase: BFV67_03235.
9. FMN <=> FAD. ATP + FMN <=> Diphosphate + FAD (R00161, EC 2.7.7.2). Catalysed by riboflavin kinase / FMN adenylyltransferase: BFV67_03235.

Menaquinone biosynthesis, chorismate (+ polyprenyl-PP) => menaquinol (module M00116, complete in this genome):
1. Chorismate <=> Isochorismate (R01717, EC 5.4.4.2). Catalysed by isochorismate synthase: BFV67_05500; menaquinone-specific isochorismate synthase: BFV67_15260.
2. Isochorismate <=> 2-Succinyl-5-enolpyruvyl-6-hydroxy-3-cyclohexene-1-carboxylate. Isochorismate + 2-Oxoglutarate <=> 2-Succinyl-5-enolpyruvyl-6-hydroxy-3-cyclohexene-1-carboxylate + CO2 (R08165, EC 2.2.1.9). Catalysed by 2-succinyl-5-enolpyruvyl-6-hydroxy-3-cyclohexene-1-carboxylate synthase: BFV67_15255.
3. 2-Succinyl-5-enolpyruvyl-6-hydroxy-3-cyclohexene-1-carboxylate <=> (1R,6R)-6-Hydroxy-2-succinylcyclohexa-2,4-diene-1-carboxylate. 2-Succinyl-5-enolpyruvyl-6-hydroxy-3-cyclohexene-1-carboxylate <=> (1R,6R)-6-Hydroxy-2-succinylcyclohexa-2,4-diene-1-carboxylate + Pyruvate (R08166, EC 4.2.99.20). Catalysed by 2-succinyl-6-hydroxy-2,4-cyclohexadiene-1-carboxylate synthase: BFV67_15250.
4. (1R,6R)-6-Hydroxy-2-succinylcyclohexa-2,4-diene-1-carboxylate <=> 2-Succinylbenzoate. 2-Succinylbenzoate + H2O <=> (1R,6R)-6-Hydroxy-2-succinylcyclohexa-2,4-diene-1-carboxylate (R04031, EC 4.2.1.113). Catalysed by o-succinylbenzoate synthase: BFV67_15240.
5. 2-Succinylbenzoate <=> 2-Succinylbenzoyl-CoA. ATP + 2-Succinylbenzoate + CoA <=> AMP + Diphosphate + 2-Succinylbenzoyl-CoA (R04030, EC 6.2.1.26). Catalysed by o-succinylbenzoate---CoA ligase: BFV67_15235.
6. 2-Succinylbenzoyl-CoA <=> 1,4-Dihydroxy-2-naphthoyl-CoA. 2-Succinylbenzoyl-CoA <=> 1,4-Dihydroxy-2-naphthoyl-CoA + H2O (R07263, EC 4.1.3.36). Catalysed by naphthoate synthase: BFV67_15245.
7. 1,4-Dihydroxy-2-naphthoyl-CoA <=> 1,4-Dihydroxy-2-naphthoate. 1,4-Dihydroxy-2-naphthoyl-CoA + H2O <=> 1,4-Dihydroxy-2-naphthoate + CoA (R07262, EC 3.1.2.28). Catalysed by 1,4-dihydroxy-2-naphthoyl-CoA hydrolase: BFV67_08825.
8. 1,4-Dihydroxy-2-naphthoate + all-trans-Polyprenyl diphosphate <=> Demethylmenaquinol. all-trans-Polyprenyl diphosphate + 1,4-Dihydroxy-2-naphthoate <=> Demethylmenaquinol + Diphosphate + CO2 (R10757, EC 2.5.1.74). Catalysed by 1,4-dihydroxy-2-naphthoate polyprenyltransferase: BFV67_21645.
9. Demethylmenaquinol <=> Menaquinol. Demethylmenaquinol + S-Adenosyl-L-methionine <=> Menaquinol + S-Adenosyl-L-homocysteine (R09736, EC 2.1.1.163). Catalysed by demethylmenaquinone methyltransferase / 2-methoxy-6-polyprenyl-1,4-benzoquinol methylase: BFV67_21145.

Ubiquinone biosynthesis, prokaryotes, chorismate (+ polyprenyl-PP) => ubiquinol (module M00117, complete in this genome):
1. Chorismate <=> 4-Hydroxybenzoate. 4-Hydroxybenzoate + Pyruvate <=> Chorismate (R01302, EC 4.1.3.40). Catalysed by chorismate lyase: BFV67_01270.
2. 4-Hydroxybenzoate + all-trans-Polyprenyl diphosphate <=> 4-Hydroxy-3-polyprenylbenzoate. all-trans-Polyprenyl diphosphate + 4-Hydroxybenzoate <=> 4-Hydroxy-3-polyprenylbenzoate + Diphosphate (R05000, EC 2.5.1.39). Catalysed by 4-hydroxybenzoate polyprenyltransferase: BFV67_01275.
3. 4-Hydroxy-3-polyprenylbenzoate <=> 2-Polyprenylphenol. 2-Polyprenylphenol + CO2 <=> 4-Hydroxy-3-polyprenylbenzoate (R04985, EC 4.1.1.98). Catalysed by 4-hydroxy-3-polyprenylbenzoate decarboxylase: BFV67_21105; flavin prenyltransferase: BFV67_15485, BFV67_17435.
4. 2-Polyprenylphenol <=> 2-Polyprenyl-6-hydroxyphenol. 2-Polyprenylphenol + NADPH + H+ + Oxygen <=> 2-Polyprenyl-6-hydroxyphenol + NADP+ + H2O (R08768, EC 1.14.13.240). Catalysed by 2-polyprenylphenol 6-hydroxylase: BFV67_18075.
5. 2-Polyprenyl-6-hydroxyphenol <=> 2-Polyprenyl-6-methoxyphenol. 2-Polyprenyl-6-hydroxyphenol + S-Adenosyl-L-methionine <=> 2-Polyprenyl-6-methoxyphenol + S-Adenosyl-L-homocysteine (R08769, EC 2.1.1.222). Catalysed by 2-polyprenyl-6-hydroxyphenyl methylase / 3-demethylubiquinone-9 3-methyltransferase: BFV67_15180.
6. 2-Polyprenyl-6-methoxyphenol <=> 2-Methoxy-6-all-trans-polyprenyl-1,4-benzoquinol. 2-Polyprenyl-6-methoxyphenol + Oxygen <=> 2-Methoxy-6-all-trans-polyprenyl-1,4-benzoquinol + H2O (R12658, EC 1.14.13.-). Catalysed by 2-octaprenyl-6-methoxyphenol hydroxylase: BFV67_18080.
7. 2-Methoxy-6-all-trans-polyprenyl-1,4-benzoquinol <=> 5-Methoxy-2-methyl-3-(all-trans-polyprenyl)benzene-1,4-diol. S-Adenosyl-L-methionine + 2-Methoxy-6-all-trans-polyprenyl-1,4-benzoquinol <=> S-Adenosyl-L-homocysteine + 5-Methoxy-2-methyl-3-(all-trans-polyprenyl)benzene-1,4-diol (R09737, EC 2.1.1.201). Catalysed by demethylmenaquinone methyltransferase / 2-methoxy-6-polyprenyl-1,4-benzoquinol methylase: BFV67_21145.
8. 5-Methoxy-2-methyl-3-(all-trans-polyprenyl)benzene-1,4-diol <=> 3-Demethylubiquinol. 5-Methoxy-2-methyl-3-(all-trans-polyprenyl)benzene-1,4-diol + Reduced acceptor + Oxygen <=> 3-Demethylubiquinol + Acceptor + H2O (R12067, EC 1.14.99.60). Catalysed by 3-demethoxyubiquinol 3-hydroxylase: ubiF (BFV67_05825).
9. 3-Demethylubiquinol <=> Ubiquinol. S-Adenosyl-L-methionine + 3-Demethylubiquinol <=> S-Adenosyl-L-homocysteine + Ubiquinol (R12657, EC 2.1.1.64). Catalysed by 2-polyprenyl-6-hydroxyphenyl methylase / 3-demethylubiquinone-9 3-methyltransferase: BFV67_15180.

C5 isoprenoid biosynthesis, non-mevalonate pathway (module M00096, complete in this genome):
1. D-Glyceraldehyde 3-phosphate + Pyruvate <=> 1-Deoxy-D-xylulose 5-phosphate. Pyruvate + D-Glyceraldehyde 3-phosphate <=> 1-Deoxy-D-xylulose 5-phosphate + CO2 (R05636, EC 2.2.1.7). Catalysed by 1-deoxy-D-xylulose-5-phosphate synthase: BFV67_04610.
2. 1-Deoxy-D-xylulose 5-phosphate <=> 2-C-Methyl-D-erythritol 4-phosphate. 2-C-Methyl-D-erythritol 4-phosphate + NADP+ <=> 1-Deoxy-D-xylulose 5-phosphate + NADPH + H+ (R05688, EC 1.1.1.267). Catalysed by 1-deoxy-D-xylulose-5-phosphate reductoisomerase: BFV67_03875.
3. 2-C-Methyl-D-erythritol 4-phosphate <=> 4-(Cytidine 5'-diphospho)-2-C-methyl-D-erythritol. 2-C-Methyl-D-erythritol 4-phosphate + CTP <=> 4-(Cytidine 5'-diphospho)-2-C-methyl-D-erythritol + Diphosphate (R05633, EC 2.7.7.60). Catalysed by 2-C-methyl-D-erythritol 4-phosphate cytidylyltransferase: BFV67_17490.
4. 4-(Cytidine 5'-diphospho)-2-C-methyl-D-erythritol <=> 2-Phospho-4-(cytidine 5'-diphospho)-2-C-methyl-D-erythritol. 4-(Cytidine 5'-diphospho)-2-C-methyl-D-erythritol + ATP <=> 2-Phospho-4-(cytidine 5'-diphospho)-2-C-methyl-D-erythritol + ADP (R05634, EC 2.7.1.148). Catalysed by 4-diphosphocytidyl-2-C-methyl-D-erythritol kinase: BFV67_12725.
5. 2-Phospho-4-(cytidine 5'-diphospho)-2-C-methyl-D-erythritol <=> 2-C-Methyl-D-erythritol 2,4-cyclodiphosphate. 2-Phospho-4-(cytidine 5'-diphospho)-2-C-methyl-D-erythritol <=> 2-C-Methyl-D-erythritol 2,4-cyclodiphosphate + CMP (R05637, EC 4.6.1.12). Catalysed by 2-C-methyl-D-erythritol 2,4-cyclodiphosphate synthase: BFV67_17485.
6. 2-C-Methyl-D-erythritol 2,4-cyclodiphosphate <=> 1-Hydroxy-2-methyl-2-butenyl 4-diphosphate. 2-C-Methyl-D-erythritol 2,4-cyclodiphosphate + 2 Reduced ferredoxin <=> 1-Hydroxy-2-methyl-2-butenyl 4-diphosphate + H2O + 2 Oxidized ferredoxin (R08689, EC 1.17.7.1). Catalysed by (E)-4-hydroxy-3-methylbut-2-enyl-diphosphate synthase: BFV67_16335. Alternatively: 1-Hydroxy-2-methyl-2-butenyl 4-diphosphate + H2O + Oxidized flavodoxin <=> 2-C-Methyl-D-erythritol 2,4-cyclodiphosphate + Reduced flavodoxin (R10859, EC 1.17.7.3). Catalysed by (E)-4-hydroxy-3-methylbut-2-enyl-diphosphate synthase: BFV67_16335.
7. 1-Hydroxy-2-methyl-2-butenyl 4-diphosphate <=> Isopentenyl diphosphate. 1-Hydroxy-2-methyl-2-butenyl 4-diphosphate + 2 Reduced ferredoxin + 2 H+ <=> Isopentenyl diphosphate + 2 Oxidized ferredoxin + H2O (R05884, EC 1.17.7.4). Catalysed by 4-hydroxy-3-methylbut-2-en-1-yl diphosphate reductase: BFV67_03255.
8. Isopentenyl diphosphate <=> Dimethylallyl diphosphate (R01123, EC 5.3.3.2). Catalysed by isopentenyl-diphosphate Delta-isomerase: BFV67_17985.

Siroheme biosynthesis, glutamyl-tRNA => siroheme (module M00846, complete in this genome):
1. L-Glutamyl-tRNA(Glu) <=> (S)-4-Amino-5-oxopentanoate. Reaction R04109 (BFV67_12715), as in step 2 of module M00121.
2. (S)-4-Amino-5-oxopentanoate <=> 5-Aminolevulinate. Reaction R02272 (BFV67_03790), as in step 3 of module M00121.
3. 5-Aminolevulinate <=> Porphobilinogen. Reaction R00036 (BFV67_04360), as in step 4 of module M00121.
4. Porphobilinogen <=> Hydroxymethylbilane. Reaction R00084 (BFV67_21265), as in step 5 of module M00121.
5. Hydroxymethylbilane <=> Uroporphyrinogen III. Reaction R03165 (BFV67_21270), as in step 6 of module M00121.
6. Uroporphyrinogen III <=> Precorrin 2. 2 S-Adenosyl-L-methionine + Uroporphyrinogen III <=> 2 S-Adenosyl-L-homocysteine + Precorrin 2 (R03194, EC 2.1.1.107). Catalysed by uroporphyrin-III C-methyltransferase / precorrin-2 dehydrogenase / sirohydrochlorin ferrochelatase: BFV67_17520, BFV67_20400; uroporphyrin-III C-methyltransferase: BFV67_21275.
7. Precorrin 2 <=> Sirohydrochlorin. Precorrin 2 + NAD+ <=> Sirohydrochlorin + NADH + H+ (R03947, EC 1.3.1.76). Catalysed by uroporphyrin-III C-methyltransferase / precorrin-2 dehydrogenase / sirohydrochlorin ferrochelatase: BFV67_17520, BFV67_20400.
8. Sirohydrochlorin <=> Siroheme. Siroheme + 2 H+ <=> Fe2+ + Sirohydrochlorin (R02864, EC 4.99.1.4). Catalysed by uroporphyrin-III C-methyltransferase / precorrin-2 dehydrogenase / sirohydrochlorin ferrochelatase: BFV67_17520, BFV67_20400.

Ubiquinone biosynthesis, O2-independent, prokaryotes, chorismate (+ polyprenyl-PP) => ubiquinol (module M00989, complete in this genome):
1. Chorismate <=> 4-Hydroxybenzoate. Reaction R01302 (BFV67_01270), as in step 1 of module M00117.
2. 4-Hydroxybenzoate + all-trans-Polyprenyl diphosphate <=> 4-Hydroxy-3-polyprenylbenzoate. Reaction R05000 (BFV67_01275), as in step 2 of module M00117.
3. 4-Hydroxy-3-polyprenylbenzoate <=> 2-Polyprenylphenol. Reaction R04985 (BFV67_21105, BFV67_15485, BFV67_17435), as in step 3 of module M00117.
4. 2-Polyprenylphenol <=> 2-Polyprenyl-6-hydroxyphenol. 2-Polyprenylphenol + Prephenate + Acceptor <=> 2-Polyprenyl-6-hydroxyphenol + Phenylpyruvate + CO2 + Reduced acceptor (R13439, EC 1.97.1.15). Catalysed by 2-(all-trans-polyprenyl)phenol 6-hydroxylase (prephenate) UbiU: BFV67_19340; 2-(all-trans-polyprenyl)phenol 6-hydroxylase (prephenate) UbiV: BFV67_19345.
5. 2-Polyprenyl-6-hydroxyphenol <=> 2-Polyprenyl-6-methoxyphenol. Reaction R08769 (BFV67_15180), as in step 5 of module M00117.
6. 2-Polyprenyl-6-methoxyphenol <=> 2-Methoxy-6-all-trans-polyprenyl-1,4-benzoquinol. 2-Polyprenyl-6-methoxyphenol + Prephenate + Acceptor <=> 2-Methoxy-6-all-trans-polyprenyl-1,4-benzoquinol + Phenylpyruvate + CO2 + Reduced acceptor (R13440, EC 1.97.1.15). Catalysed by 2-(all-trans-polyprenyl)phenol 6-hydroxylase (prephenate) UbiU: BFV67_19340; 2-(all-trans-polyprenyl)phenol 6-hydroxylase (prephenate) UbiV: BFV67_19345.
7. 2-Methoxy-6-all-trans-polyprenyl-1,4-benzoquinol <=> 5-Methoxy-2-methyl-3-(all-trans-polyprenyl)benzene-1,4-diol. Reaction R09737 (BFV67_21145), as in step 7 of module M00117.
8. 5-Methoxy-2-methyl-3-(all-trans-polyprenyl)benzene-1,4-diol <=> 3-Demethylubiquinol. 5-Methoxy-2-methyl-3-(all-trans-polyprenyl)benzene-1,4-diol + Prephenate + Acceptor <=> 3-Demethylubiquinol + Phenylpyruvate + CO2 + Reduced acceptor (R13441, EC 1.97.1.15). Catalysed by 2-(all-trans-polyprenyl)phenol 6-hydroxylase (prephenate) UbiU: BFV67_19340; 2-(all-trans-polyprenyl)phenol 6-hydroxylase (prephenate) UbiV: BFV67_19345.
9. 3-Demethylubiquinol <=> Ubiquinol. Reaction R12657 (BFV67_15180), as in step 9 of module M00117.

Shikimate pathway, phosphoenolpyruvate + erythrose-4P => chorismate (module M00022, complete in this genome):
1. Phosphoenolpyruvate + D-Erythrose 4-phosphate <=> 2-Dehydro-3-deoxy-D-arabino-heptonate 7-phosphate. Phosphoenolpyruvate + D-Erythrose 4-phosphate + H2O <=> 2-Dehydro-3-deoxy-D-arabino-heptonate 7-phosphate + Orthophosphate (R01826, EC 2.5.1.54). Catalysed by 3-deoxy-7-phosphoheptulonate synthase: BFV67_06175, BFV67_08785, BFV67_16740.
2. 2-Dehydro-3-deoxy-D-arabino-heptonate 7-phosphate <=> 3-Dehydroquinate. 2-Dehydro-3-deoxy-D-arabino-heptonate 7-phosphate <=> 3-Dehydroquinate + Orthophosphate (R03083, EC 4.2.3.4). Catalysed by 3-dehydroquinate synthase: BFV67_20435.
3. 3-Dehydroquinate <=> 3-Dehydroshikimate. 3-Dehydroquinate <=> 3-Dehydroshikimate + H2O (R03084, EC 4.2.1.10). Catalysed by 3-dehydroquinate dehydratase II: BFV67_19850.
4. 3-Dehydroshikimate <=> Shikimate. Shikimate + NADP+ <=> 3-Dehydroshikimate + NADPH + H+ (R02413, EC 1.1.1.25). Catalysed by shikimate dehydrogenase: BFV67_19985.
5. Shikimate <=> Shikimate 3-phosphate. ATP + Shikimate <=> ADP + Shikimate 3-phosphate (R02412, EC 2.7.1.71). Catalysed by shikimate kinase: BFV67_04450, BFV67_20440.
6. Shikimate 3-phosphate <=> 5-O-(1-Carboxyvinyl)-3-phosphoshikimate. Phosphoenolpyruvate + Shikimate 3-phosphate <=> Orthophosphate + 5-O-(1-Carboxyvinyl)-3-phosphoshikimate (R03460, EC 2.5.1.19). Catalysed by 3-phosphoshikimate 1-carboxyvinyltransferase: BFV67_07190.
7. 5-O-(1-Carboxyvinyl)-3-phosphoshikimate <=> Chorismate. 5-O-(1-Carboxyvinyl)-3-phosphoshikimate <=> Chorismate + Orthophosphate (R01714, EC 4.2.3.5). Catalysed by chorismate synthase: BFV67_15575.

Tryptophan biosynthesis, chorismate => tryptophan (module M00023, complete in this genome):
1. Chorismate <=> Anthranilate. Chorismate + Ammonia <=> Anthranilate + Pyruvate + H2O (R00985, EC 4.1.3.27). Catalysed by anthranilate synthase component I: BFV67_11960; anthranilate synthase/phosphoribosyltransferase: BFV67_11965. Alternatively: Chorismate + L-Glutamine <=> Anthranilate + Pyruvate + L-Glutamate (R00986, EC 4.1.3.27). Catalysed by anthranilate synthase component I: BFV67_11960; anthranilate synthase/phosphoribosyltransferase: BFV67_11965.
2. Anthranilate <=> N-(5-Phospho-D-ribosyl)anthranilate. N-(5-Phospho-D-ribosyl)anthranilate + Diphosphate <=> Anthranilate + 5-Phospho-alpha-D-ribose 1-diphosphate (R01073, EC 2.4.2.18). Catalysed by anthranilate synthase/phosphoribosyltransferase: BFV67_11965.
3. N-(5-Phospho-D-ribosyl)anthranilate <=> 1-(2-Carboxyphenylamino)-1-deoxy-D-ribulose 5-phosphate (R03509, EC 5.3.1.24). Catalysed by indole-3-glycerol phosphate synthase / phosphoribosylanthranilate isomerase: BFV67_11970.
4. 1-(2-Carboxyphenylamino)-1-deoxy-D-ribulose 5-phosphate <=> Indoleglycerol phosphate. 1-(2-Carboxyphenylamino)-1-deoxy-D-ribulose 5-phosphate <=> Indoleglycerol phosphate + CO2 + H2O (R03508, EC 4.1.1.48). Catalysed by indole-3-glycerol phosphate synthase / phosphoribosylanthranilate isomerase: BFV67_11970.
5. Indoleglycerol phosphate <=> L-Tryptophan. L-Serine + Indoleglycerol phosphate <=> L-Tryptophan + D-Glyceraldehyde 3-phosphate + H2O (R02722, EC 4.2.1.20). Catalysed by tryptophan synthase alpha chain: BFV67_11980; tryptophan synthase beta chain: BFV67_11975.

Glyoxylate cycle (module M00012, complete in this genome):
1. Acetyl-CoA + Oxaloacetate <=> Citrate. Citrate + CoA <=> Acetyl-CoA + H2O + Oxaloacetate (R00351, EC 2.3.3.1). Catalysed by citrate synthase: BFV67_06015.
2. Citrate <=> cis-Aconitate. Citrate <=> cis-Aconitate + H2O (R01325, EC 4.2.1.3). Catalysed by aconitate hydratase: BFV67_11895; aconitate hydratase 2 / 2-methylisocitrate dehydratase: BFV67_03650.
3. cis-Aconitate <=> Isocitrate. Isocitrate <=> cis-Aconitate + H2O (R01900, EC 4.2.1.3). Catalysed by aconitate hydratase: BFV67_11895; aconitate hydratase 2 / 2-methylisocitrate dehydratase: BFV67_03650.
4. Isocitrate <=> Glyoxylate. Isocitrate <=> Succinate + Glyoxylate (R00479, EC 4.1.3.1). Catalysed by isocitrate/methylisocitrate lyase: BFV67_01135.
5. Acetyl-CoA + Glyoxylate <=> (S)-Malate. (S)-Malate + CoA <=> Acetyl-CoA + H2O + Glyoxylate (R00472, EC 2.3.3.9). Catalysed by malate synthase: BFV67_01130.
6. (S)-Malate <=> Oxaloacetate. (S)-Malate + NAD+ <=> Oxaloacetate + NADH + H+ (R00342, EC 1.1.1.37). Catalysed by malate dehydrogenase: BFV67_19740.

Threonine biosynthesis, aspartate => homoserine => threonine (module M00018, complete in this genome):
1. L-Aspartate <=> 4-Phospho-L-aspartate. ATP + L-Aspartate <=> ADP + 4-Phospho-L-aspartate (R00480, EC 2.7.2.4). Catalysed by aspartate kinase: BFV67_01205; bifunctional aspartokinase / homoserine dehydrogenase 1: BFV67_03155; bifunctional aspartokinase / homoserine dehydrogenase 2: BFV67_21600.
2. 4-Phospho-L-aspartate <=> L-Aspartate 4-semialdehyde. L-Aspartate 4-semialdehyde + Orthophosphate + NADP+ <=> 4-Phospho-L-aspartate + NADPH + H+ (R02291, EC 1.2.1.11). Catalysed by aspartate-semialdehyde dehydrogenase: BFV67_20630.
3. L-Aspartate 4-semialdehyde <=> L-Homoserine. L-Homoserine + NAD+ <=> L-Aspartate 4-semialdehyde + NADH + H+ (R01773, EC 1.1.1.3). Catalysed by bifunctional aspartokinase / homoserine dehydrogenase 1: BFV67_03155; bifunctional aspartokinase / homoserine dehydrogenase 2: BFV67_21600. Alternatively: L-Homoserine + NADP+ <=> L-Aspartate 4-semialdehyde + NADPH + H+ (R01775, EC 1.1.1.3). Catalysed by bifunctional aspartokinase / homoserine dehydrogenase 1: BFV67_03155; bifunctional aspartokinase / homoserine dehydrogenase 2: BFV67_21600.
4. L-Homoserine <=> O-Phospho-L-homoserine. ATP + L-Homoserine <=> ADP + O-Phospho-L-homoserine (R01771, EC 2.7.1.39). Catalysed by homoserine kinase: BFV67_03160.
5. O-Phospho-L-homoserine <=> L-Threonine. O-Phospho-L-homoserine + H2O <=> L-Threonine + Orthophosphate (R01466, EC 4.2.3.1). Catalysed by threonine synthase: BFV67_03165.

Trehalose biosynthesis, D-glucose-1P => trehalose (module M00565, complete in this genome):
1. D-Glucose 1-phosphate <=> ADP-glucose. ATP + D-Glucose 1-phosphate <=> Diphosphate + ADP-glucose (R00948, EC 2.7.7.27). Catalysed by glucose-1-phosphate adenylyltransferase: BFV67_20615.
2. ADP-glucose <=> Amylose. ADP-glucose + Amylose <=> ADP + Amylose (R02421, EC 2.4.1.21). Catalysed by starch synthase: BFV67_20610.
3. Amylose <=> Starch (R02110, EC 2.4.1.18). Catalysed by 1,4-alpha-glucan branching enzyme: BFV67_20625.
4. Starch <=> Maltodextrin. Starch + n H2O <=> (n+1) Maltodextrin (R11261, EC 3.2.1.68). Catalysed by isoamylase: BFV67_10875.
5. Maltodextrin <=> 1-alpha-D-[(1->4)-alpha-D-Glucosyl](n-1)-alpha-D-glucopyranoside (R01824, EC 5.4.99.15). Catalysed by (1->4)-alpha-D-glucan 1-alpha-D-glucosylmutase: BFV67_10880.
6. 1-alpha-D-[(1->4)-alpha-D-Glucosyl](n-1)-alpha-D-glucopyranoside <=> alpha,alpha-Trehalose. 1-alpha-D-[(1->4)-alpha-D-Glucosyl](n-1)-alpha-D-glucopyranoside + H2O <=> alpha,alpha-Trehalose + Maltodextrin (R11256, EC 3.2.1.141). Catalysed by maltooligosyltrehalose trehalohydrolase: BFV67_10885.

Pantothenate biosynthesis, valine/L-aspartate => pantothenate (module M00119, complete in this genome):
1. L-Valine <=> 3-Methyl-2-oxobutanoic acid. Reaction R01214 (BFV67_21415), as in step 5 of module M00019.
2. 3-Methyl-2-oxobutanoic acid <=> 2-Dehydropantoate. 5,10-Methylenetetrahydrofolate + 3-Methyl-2-oxobutanoic acid + H2O <=> Tetrahydrofolate + 2-Dehydropantoate (R01226, EC 2.1.2.11). Catalysed by 3-methyl-2-oxobutanoate hydroxymethyltransferase: BFV67_03725.
